One subsystem of eciML1515_PRESTO (HanhanXioyoge/ECOMAP), a genome-scale metabolic model of Escherichia coli str. K-12 substr. MG1655: 17 reactions and 14 genes.
The model file names no subsystems; reactions are grouped by the subsystem or pathway that their identifiers have in BiGG, VMH, KEGG or MetaCyc, so a group may be only a fragment of its pathway.

1. Glucose-1-phosphate adenylyltransferase, EC 2.7.7.27
   ATP + D-Glucose 1-phosphate + H+ + 0.0365601 prot_P0A6V1 => ADPglucose + Diphosphate  (cytosol)
   Genes: glgC [b3430]

2. Glycogen synthase (ADPGlc), EC 2.4.1.21
   ADPglucose + 0.0188058 prot_P0A6U8 => ADP + Glycogen + H+  (cytosol)
   Genes: glgA [b3429]

3. 1,4-alpha-glucan branching enzyme (glycogen -> bglycogen), EC 2.4.1.18
   Glycogen + 0.0321651 prot_P07762 => Branching glycogen  (cytosol)
   Genes: glgB [b3432]

4. Glycogen debranching enzyme (bglycogen -> glycogen), EC 2.4.1.18
   Branching glycogen + 0.0280614 prot_P15067 => Glycogen  (cytosol)
   Genes: glgX [b3431]

5. Hexokinase (D-glucose:ATP), EC 2.7.1.1, 2.7.1.2
   ATP + D-Glucose + 0.0235251 prot_P0A6V8 => ADP + D-Glucose 6-phosphate + H+  (cytosol)
   Genes: glk [b2388]

6. Glucose-6-phosphate isomerase, EC 5.3.1.9
   D-Glucose 6-phosphate + 0.00618143 prot_P0A6T1 => D-Fructose 6-phosphate  (cytosol)
   Genes: pgi [b4025]

7. Glucose-6-phosphate isomerase (reversible), EC 5.3.1.9
   D-Fructose 6-phosphate + 0.0142963 prot_P0A6T1 => D-Glucose 6-phosphate  (cytosol)
   Genes: pgi [b4025]

8. Pyruvate dehydrogenase, EC 1.8.1.4, 1.2.1.51, 1.2.4.1, 2.3.1.12
   CoA + NAD+ + Pyruvate + 0.174873 prot_P0AFG8 + 0.115969 prot_P06959 + 0.0889351 prot_P0A9P0 => Acetyl-CoA + CO2 + NADH  (cytosol)
   Genes: aceF [b0115] and lpd [b0116] and aceE [b0114]

9. Phosphoenolpyruvate synthase, EC 2.7.9.2
   ATP + H2O + Pyruvate + 0.0154697 prot_P23538 => AMP + 2 H+ + Phosphoenolpyruvate + Phosphate  (cytosol)
   Genes: ppsA [b1702]

10. Enolase (reversible), EC 4.2.1.11
   H2O + Phosphoenolpyruvate + 0.0727779 prot_P0A6P9 => D-Glycerate 2-phosphate  (cytosol)
   Genes: eno [b2779]

11. Enolase, EC 4.2.1.11
   D-Glycerate 2-phosphate + 0.0318109 prot_P0A6P9 => H2O + Phosphoenolpyruvate  (cytosol)
   Genes: eno [b2779]

12. Glyceraldehyde-3-phosphate dehydrogenase, EC 1.2.1.12, 1.2.1.59
   Glyceraldehyde 3-phosphate + NAD+ + Phosphate + 0.0223303 prot_P0A9B2 => 3-Phospho-D-glyceroyl phosphate + H+ + NADH  (cytosol)
   Genes: gapA [b1779]

13. Glyceraldehyde-3-phosphate dehydrogenase (reversible), EC 1.2.1.12, 1.2.1.59
   3-Phospho-D-glyceroyl phosphate + H+ + NADH + 0.0459033 prot_P0A9B2 => Glyceraldehyde 3-phosphate + NAD+ + Phosphate  (cytosol)
   Genes: gapA [b1779]

14. Triose-phosphate isomerase (reversible), EC 5.3.1.1
   Glyceraldehyde 3-phosphate + 0.000832469 prot_P0A858 => Dihydroxyacetone phosphate  (cytosol)
   Genes: tpiA [b3919]

15. Triose-phosphate isomerase, EC 5.3.1.1
   Dihydroxyacetone phosphate + 0.00936528 prot_P0A858 => Glyceraldehyde 3-phosphate  (cytosol)
   Genes: tpiA [b3919]

16. Phosphoglycerate kinase (reversible), EC 2.7.2.3
   3-Phospho-D-glyceroyl phosphate + ADP + 0.00433789 prot_P0A799 => 3-Phospho-D-glycerate + ATP  (cytosol)
   Genes: pgk [b2926]

17. Phosphoglycerate kinase, EC 2.7.2.3
   3-Phospho-D-glycerate + ATP + 0.0124691 prot_P0A799 => 3-Phospho-D-glyceroyl phosphate + ADP  (cytosol)
   Genes: pgk [b2926]

Subsystem: Glycolysis / Gluconeogenesis